One subsystem of Model Exported from COBRA Toolbox (emilpaulitz/PCM), a genome-scale metabolic model of an organism or community that the file does not name: 7 reactions and 6 genes.

1. 7,8-dihydroneopterin glycolaldehyde-lyase [6-(hydroxymethyl)-7,8-dihydropterin-forming]
   7,8-Dihydroneopterin → Glycolaldehyde + 6-(Hydroxymethyl)-7,8-dihydropterin  (chloroplast)
   Note: Evidence and GPR from Uniprot or BRENDA

2. 7,8-dihydroneopterin 3'-triphosphate diphosphohydrolase
   H2O, water + 7,8-Dihydroneopterin 3'-triphosphate → Diphosphate, Pyrophosphate + 3 H+, proton + Dihydroneopterin phosphate  (chloroplast)
   Note: Evidence and GPR from Uniprot or BRENDA

3. chorismate:L-glutamine aminotransferase; 2.6.1.85
   Glutamine + H+, proton + Chorismate → Glutamate + 4-Amino-4-deoxychorismate  (chloroplast)
   Genes: ATAre_6_2G27940

4. 7,8-dihydropteroate:L-glutamate ligase (ADP-forming)
   Adenosine 5-triphosphate + Glutamate + Dihydropteroate → Adenosine 5-diphosphate + Orthophosphate + Dihydrofolate  (chloroplast)
   Genes: ATAre_6_5G14730
   Note: Imported from aragem model, gpr from Uniprot

5. 4-amino-4-deoxychorismate pyruvate-lyase; 4.1.3.38
   4-Amino-4-deoxychorismate → Pyruvate + H+, proton + 4-Aminobenzoate; p-ABA  (chloroplast)
   Genes: At3g55870 and ATAre_6_2G28600 and ATAre_6_5G56050

6. (7,8-dihydropterin-6-yl)methyl diphosphate:4-aminobenzoate 2-amino-4-hydroxy-7,8-dihydropteridine-6-methenyltransferase
   4-Aminobenzoate; p-ABA + 6-Hydroxymethyl-7,8-dihydropterin diphosphate → Diphosphate, Pyrophosphate + 3 H+, proton + Dihydropteroate  (chloroplast)
   Note: Evidence and GPR from Uniprot or BRENDA

7. 4-amino-4-deoxychorismate pyruvate-lyase; 4.1.3.38
   4-Amino-4-deoxychorismate → Pyruvate + H+, proton + 4-Aminobenzoate; p-ABA  (chloroplast)
   Genes: ATAre_6_2G28600 and ATAre_6_5G14470 and ATAre_6_5G56050

Genes: ATAre_6_2G27940, ATAre_6_5G14730, At3g55870, ATAre_6_2G28600, ATAre_6_5G56050, ATAre_6_5G14470

Subsystem: MetaCyc:tetrahydrofolate biosynthesis II